One subsystem of Generic genome-scale metabolic model of Homo sapiens (QuantitativeBiology/ai-hackathon-humangem), a genome-scale metabolic model of Homo sapiens: 103 reactions and 108 genes.

- CTP + H+ + phosphatidate-LD-PI pool → CDP-diacylglycerol-LD-PI pool + PPi in the mitochondria. Phosphatidate Cytidylyltransferase (EC 2.7.7.41), encoded by CDS2 or CDS1.
- 1,2-diacylglycerol-LD-TAG pool + ATP ⇌ ADP + H+ + phosphatidate-LD-TAG pool in the nucleus. Diacylglycerol Phosphate Kinase (Homo Sapiens) (EC 2.7.1.107), encoded by DGKZ or DGKI.
- ATP + glycerol → ADP + H+ + sn-glycerol-3-phosphate in the mitochondria. ATP:glycerol 3-phosphotransferase (EC 2.7.1.30), encoded by GK5 or GK2 or GK or GK3. PMID 6316940.
- sn-glycerol-3-phosphate + acyl-CoA pool → CoA + 1-acylglycerol-3P pool in the mitochondria. acyl-CoA:sn-glycerol-3-phosphate 1-O-acyltransferase (EC 2.3.1.15), encoded by GPAM or GPAT3 or GPAT4 or GPAT2. PMID 12573444, 17170135, 17389595.
- 1-acylglycerol-3P pool + acyl-CoA pool → CoA + phosphatidate-CL pool in the mitochondria. acyl-CoA:1-acyl-sn-glycerol-3-phosphate 2-O-acyltransferase (EC 2.3.1.51), encoded by ABHD5 or AGPAT4 or MBOAT2 or AGPAT5 or AGPAT3 or AGPAT2 or MBOAT1 or LCLAT1 or AGPAT1. PMID 16620771.
- CTP + H+ + phosphatidate-CL pool → CDP-diacylglycerol-CL pool + PPi in the mitochondria. phosphatidate cytidylyltransferase (CTP) (EC 2.7.7.41), encoded by CDS2 or CDS1. PMID 1330695, 9115637.
- CDP-diacylglycerol-CL pool + sn-glycerol-3-phosphate → CMP + H+ + PGP-CL pool in the mitochondria. phosphatidylglycerophosphate synthase (CDP-diacylglycerol-CL pool) (EC 2.7.8.5), encoded by PGS1. PMID 10799718, 12531542, 566612.
- H2O + PGP-CL pool → PG-CL pool + Pi in the mitochondria. phosphatidylglycerophosphatase (PGP-CL pool) (EC 3.1.3.27), no gene assigned. PMID 10799718, 12531542, 566612.
- CDP-diacylglycerol-CL pool + PG-CL pool → CL pool + CMP + H+ in the mitochondria. CDP-diacylglycerol:phosphatidylglycerol 3-phosphatidyltransferase (EC 2.7.8.-), encoded by CRLS1. PMID 10799718, 12531542, 1550861, 566612, 7833797.
- DHAP + H+ + NADH → NAD+ + sn-glycerol-3-phosphate in the peroxisome. sn-Glycerol-3-phosphate:NAD+ 2-oxidoreductase (EC 1.1.1.8), encoded by GPD1L or GPD1. PMID 17045662, 7772607.
- CDP-glycerol + H2O ⇌ CMP + 2 H+ + sn-glycerol-3-phosphate in the cytosol. CDPglycerol phosphoglycerohydrolase (EC 3.6.1.16), encoded by ADPRM.
- sn-glycerol-3-phosphate [cytosol] + ubiquinone [mitochondria] → DHAP [cytosol] + ubiquinol [mitochondria]. sn-glycerol-3-phosphate:ubiquinone oxidoreductase (EC 1.1.5.3), encoded by GPD2. PMID 11955283, 2115809, 2923620, 3338458, 340460, 8401296, 8549872, 8579375, 9171333, 9244403, 9559543.
- DHAP + H2O → glycerone + Pi in the cytosol. Alkaline Phosphatase (EC 3.1.3.1), encoded by ALPL or ALPP or ALPG or ALPI. PMID 3042787.
- DHAP + H+ + NADH → NAD+ + sn-glycerol-3-phosphate in the cytosol. sn-Glycerol-3-phosphate:NAD+ 2-oxidoreductase (EC 1.1.1.8), encoded by GPD1L or GPD1. PMID 16460752, 17045662, 7772607.
- CDP-diacylglycerol-CL pool + sn-glycerol-3-phosphate → CMP + H+ + PGP-CL pool in the cytosol. Phosphatidyl-CMP: Glycerophosphate Phosphatidyltransferase (EC 2.7.8.11), no gene assigned. PMID 10799718.
- H2O + PGP-CL pool → PG-CL pool + Pi in the cytosol. Phosphatidylglycerol Phosphate Phosphatase (Homo Sapiens) (EC 3.1.3.27), encoded by PTPMT1. PMID 10799718.
- CDP-diacylglycerol-CL pool + PG-CL pool → CL pool + CMP + H+ in the cytosol. Cardiolipin Synthase (Homo Sapiens) (EC 2.3.1.21), no gene assigned. PMID 10799718.
- 1-acylglycerol-3P pool + acyl-CoA pool → CoA + phosphatidate-LD-PC pool in the cytosol. acyl-CoA:1-acyl-sn-glycerol-3-phosphate 2-O-acyltransferase (EC 2.3.1.51), encoded by ABHD5 or AGPAT4 or MBOAT2 or AGPAT5 or AGPAT3 or AGPAT2 or MBOAT1 or LCLAT1 or AGPAT1. PMID 16620771.
- H2O + phosphatidate-LD-PC pool → 1,2-diacylglycerol-LD-PC pool + Pi in the cytosol. 1,2-diacyl-sn-glycerol 3-phosphate phosphohydrolase (EC 3.1.3.4), encoded by PLPP1 or LPIN2 or PLPPR2 or PLPPR4 or PLPPR3 or LPIN3 or LPIN1 or PLPP2 or PLPP5 or PLPP3 or PLPP4. PMID 8403799, 9370313.
- 1,2-diacylglycerol-LD-PC pool + CDP-choline → CMP + H+ + PC-LD pool in the cytosol. diacylglycerol cholinephosphotransferase (1,2-diacylglycerol-LD-PC pool) (EC 2.7.8.2), encoded by CHPT1 or CEPT1. PMID 3029085, 6295501.
- PC-LD pool + serine → choline + PS-LD pool in the cytosol. phosphatidylserine synthase (PC-LD pool) (EC 2.7.8.29), encoded by PTDSS1. PMID 10718344, 10600531.
- ATP + choline → ADP + H+ + phosphocholine in the cytosol. ATP:choline phosphotransferase (EC 2.7.1.32), encoded by CHKB or CHKA. PMID 11964179, 1618328, 199433, 9370318.
- CTP + H+ + phosphocholine → CDP-choline + PPi in the cytosol. CTP:choline-phosphate cytidylyltransferase (EC 2.7.7.15), encoded by PCYT1B or PCYT1A. PMID 10480912, 2557076, 8385107, 9593753.
- 1,2-diacylglycerol-bile-PC pool + CDP-choline → bile-PC pool + CMP + H+ in the cytosol. diacylglycerol cholinephosphotransferase (1,2-diacylglycerol-bile-PC pool) (EC 2.7.8.2), encoded by CHPT1 or CEPT1. PMID 3029085, 6295501.
- H2O + phosphocholine → choline + Pi in the cytosol. Phosphocholine phosphohydrolase (EC 3.1.3.75), encoded by PHOSPHO1.
- acetyl-CoA + choline → acetylcholine + CoA in the cytosol. Acetyl-CoA:choline O-acetyltransferase (EC 2.3.1.6), encoded by CHAT.
- acetylcholine + H2O → acetate + choline + H+ in the cytosol. Acetylcholine aectylhydrolase (EC 3.1.1.7, 3.1.1.8), encoded by ACHE or BCHE.
- H+ + PS-LD pool → CO2 + PE-LD pool in the cytosol. Phsophatidyl-L-serine carboxy-lyase (EC 4.1.1.65), encoded by PISD.
- PE-LD pool + serine → ethanolamine + PS-LD pool in the cytosol. L-1-phosphatidylethanolamine:L-serine phosphatidyltransferase (EC 2.7.8.29), encoded by PTDSS2. PMID 15052332.
- ethanolamine → acetaldehyde + H+ + NH3 in the cytosol. ethanolamine ammonia-lyase (acetaldehyde-forming) (EC 4.3.1.7), no gene assigned.
- ATP + ethanolamine → ADP + ethanolamine-phosphate + H+ in the cytosol. ATP:ethanolamine O-phosphotransferase (EC 2.7.1.82), encoded by CHKB or CHKA or ETNK1 or ETNK2. PMID 216713, 9370318.
- ethanolamine-phosphate + H2O → ethanolamine + Pi in the cytosol. Phosphoethanolamine phosphohydrolase (EC 3.1.3.75), encoded by PHOSPHO1. PMID 14983068.
- CTP + ethanolamine-phosphate + H+ → CDP-ethanolamine + PPi in the cytosol. CTP:ethanolamine-phosphate cytidylyltransferase (EC 2.7.7.14), encoded by PCYT2. PMID 8385107.
- 1,2-diacylglycerol-LD-PE pool + CDP-ethanolamine → CMP + H+ + PE-LD pool in the cytosol. CDPethanolamine:1,2-diacylglycerol ethanolaminephosphotransferase (EC 2.7.8.1), encoded by CEPT1 or SELENOI. PMID 17132865.
- H2O + PE-LD pool → ethanolamine + H+ + phosphatidate-LD-PE pool in the cytosol. phosphatidylethanolamine phosphatidohydrolase (EC 3.1.4.4), encoded by PLD1 or PLD2. PMID 1869526.
- H2O + phosphatidate-LD-PE pool → 1,2-diacylglycerol-LD-PE pool + Pi in the cytosol. 1,2-diacyl-sn-glycerol 3-phosphate phosphohydrolase (EC 3.1.3.4), encoded by PLPP1 or LPIN2 or PLPPR2 or PLPPR4 or PLPPR3 or LPIN3 or LPIN1 or PLPP2 or PLPP5 or PLPP3 or PLPP4. PMID 8403799, 9370313.
- H2O + PE-LD pool → 1-acyl-PE pool + H+ + fatty acid pool in the cytosol. phosphatidylethanolamine 2-acylhydrolase (EC 3.1.1.4), encoded by PLA2G10 or PLA2G3 or PLA2G4C or PLA2G4A or PLA2G2D or PLA2G12A or PLA2G5 or PLA2G2F or PLA2G4D or PLB1 or PLA2G4F or PLA2G1B or PLAAT3 or PLA2G6 or PLA2G4E or PLA2G2A or PLA2G2E or PLA2G4B.
- 1-acyl-PE pool + acyl-CoA pool → CoA + PE-LD pool in the cytosol. Acyl-CoA:1-acyl-sn-glycero-3-phosphoethanolamine O-acyltransferase (EC 2.3.1.23), encoded by LPCAT2 or LPCAT3 or LPGAT1 or LPCAT1 or LPCAT4.
- PE-LD pool + SAM → H+ + PE-NME-LD pool + SAH in the cytosol. S-adenosyl-L-methionine:phosphatidylethanolamine N-methyltransferase (EC 2.1.1.17), encoded by PEMT.
- PE-NME-LD pool + SAM → H+ + PPE-NME2-LD pool + SAH in the cytosol. S-adenosyl-L-methionine:phosphatidyl-N-methylethanolamine N-methyltransferase (EC 2.1.1.17), encoded by PEMT. PMID 12431977.
- PPE-NME2-LD pool + SAM → H+ + PC-LD pool + SAH in the cytosol. S-adenosyl-L-methionine:phosphatidyl-N-dimethylethanolamine N-methyltransferase (EC 2.1.1.17), encoded by PEMT. PMID 12431977.
- H2O + PC-LD pool → choline + H+ + phosphatidate-LD-PC pool in the cytosol. phosphatidylcholine phosphatidohydrolase (EC 3.1.4.4), encoded by PLD1 or PLD2 or PLD6. PMID 10425394, 10818442, 1869526.
- H2O + PC-LD pool → 2-lysolecithin pool + H+ + fatty acid pool in the cytosol. phosphatidylcholine 2-acylhydrolase (EC 3.1.1.4), encoded by PLA2G10 or PLA2G3 or PLA2G4C or PLA2G4A or PLA2G2D or PLA2G12A or PLA2G5 or PLA2G2F or PLA2G4D or PLB1 or PLA2G4F or PLA2G1B or PLAAT3 or PLA2G6 or PLA2G4E or PLA2G2A or PLA2G2E or PLA2G4B. PMID 11275266, 14744027, 7356635.
- 2-lysolecithin pool + acyl-CoA pool → CoA + PC-LD pool in the cytosol. Acyl-CoA:1-acyl-sn-glycero-3-phosphocholine O-acyltransferase (EC 2.3.1.23), encoded by LPCAT2 or LPCAT3 or LPCAT1 or LPCAT4.
- cholesterol + PC-LD pool → 2-lysolecithin pool + cholesterol-ester pool in the cytosol. Phosphatidylcholine:sterol O-acyltransferase (EC 2.3.1.43), encoded by LCAT. PMID 4335615, 4340992, 9829992.
- 2-lysolecithin pool + H2O → H+ + sn-glycerol-3-PC + fatty acid pool in the cytosol. 1-Acyl-sn-glycero-3-phosphocholine acylhydrolase (EC 3.1.1.5), encoded by LYPLA2 or PNPLA6 or PLA2G15 or PLA2G4A or LYPLA1 or PNPLA7 or PNPLA8 or PLB1 or ASPG or CLCF1.
- H2O + sn-glycerol-3-PC → choline + H+ + sn-glycerol-3-phosphate in the cytosol. sn-Glycero-3-phosphocholine glycerophosphohydrolase (EC 3.1.4.2), encoded by GPCPD1.
- H2O + sn-glycerol-3-PC → glycerol + H+ + phosphocholine in the cytosol. sn-Glycero-3-phosphocholine cholinephosphohydrolase (EC 3.1.4.38), encoded by ENPP6.
- ATP + glycerol → ADP + H+ + sn-glycerol-3-phosphate in the cytosol. ATP:glycerol 3-phosphotransferase (EC 2.7.1.30), encoded by GK5 or GK2 or GK or GK3. PMID 15845384, 6316940.
- H2O + sn-glycerol-3-PC → choline + H+ + Glycerol 2-Phosphate in the cytosol. Glycerophosphocholine Phosphodiesterase (EC 3.1.4.2), encoded by GPCPD1. PMID 182119, 3829393.
- alkyl-glycerone-3-phosphate + 2 H+ + NADPH + fatty acid pool → 2-acyl-1-alkyl-sn-glycero-3-phosphate + H2O + NADP+ in the cytosol. alkyl-glycerone-3-phosphate reduction, no gene assigned.
- 1-acyl-PE pool + H2O → H+ + sn-glycerol-3-PE + fatty acid pool in the cytosol. 1-Acyl-sn-glycero-3-phosphoethanolamine aldehydohydrolase (EC 3.1.1.5), encoded by LYPLA2 or PNPLA6 or PLA2G15 or PLA2G4A or LYPLA1 or PNPLA7 or PNPLA8 or PLB1 or ASPG or CLCF1.
- H2O + sn-glycerol-3-PE → ethanolamine + H+ + sn-glycerol-3-phosphate in the cytosol. sn-Glycero-3-phosphoethanolamine glycerophosphohydrolase (EC 3.1.4.2), encoded by GPCPD1.
- 1,2-diacylglycerol-LD-PS pool + CDP-ethanolamine → CMP + H+ + PE-PS-LD pool in the cytosol. CDPethanolamine:1,2-diacylglycerol ethanolaminephosphotransferase (EC 2.7.8.1), encoded by CEPT1 or SELENOI. PMID 17132865.
- CO2 + PE-PS-LD pool → H+ + PS-LD pool in the cytosol. Phsophatidyl-L-serine carboxy-lyase (EC 4.1.1.65), encoded by PISD. PMID 15052332, 6859873, 9211308.
- H2O + PS-LD pool → H+ + phosphatidate-LD-PS pool + serine in the cytosol. phospholipase D (PS-LD pool) (EC 3.1.4.4), encoded by PLD1 or PLD2. PMID 11182251.
- H2O + phosphatidate-LD-PS pool → 1,2-diacylglycerol-LD-PS pool + Pi in the cytosol. 1,2-diacyl-sn-glycerol 3-phosphate phosphohydrolase (EC 3.1.3.4), encoded by PLPP1 or LPIN2 or PLPPR2 or PLPPR4 or PLPPR3 or LPIN3 or LPIN1 or PLPP2 or PLPP5 or PLPP3 or PLPP4. PMID 8403799, 9370313.
- ethanolamine-phosphate + SAM → H+ + N-methylethanolamine-phosphate + SAH in the cytosol. S-Adenosyl-L-methionine:ethanolamine-phosphate N-methyltransferase (EC 2.1.1.103), encoded by CYP27A1. PMID 2403362.
- N-methylethanolamine-phosphate + SAM → 2 H+ + phosphodimethylethanolamine + SAH in the cytosol. S-Adenosyl-L-methionine:methylethanolamine phosphate N-methyltransferase (EC 2.1.1.103), no gene assigned. PMID 2403362.
- phosphodimethylethanolamine + SAM → phosphocholine + SAH in the cytosol. S-Adenosyl-L-methionine:phosphodimethylethanolamine N-methyltransferase (EC 2.1.1.103), no gene assigned. PMID 2403362.
- 1-acylglycerol-3P pool + acyl-CoA pool → CoA + phosphatidate-LD-PE pool in the cytosol. acyl-CoA:1-acyl-sn-glycerol-3-phosphate 2-O-acyltransferase (EC 2.3.1.51), encoded by ABHD5 or AGPAT4 or MBOAT2 or AGPAT5 or AGPAT3 or AGPAT2 or MBOAT1 or LCLAT1 or AGPAT1. PMID 16620771.
- 1-acylglycerol-3P pool + acyl-CoA pool → CoA + phosphatidate-LD-PS pool in the cytosol. acyl-CoA:1-acyl-sn-glycerol-3-phosphate 2-O-acyltransferase (EC 2.3.1.51), encoded by ABHD5 or AGPAT4 or MBOAT2 or AGPAT5 or AGPAT3 or AGPAT2 or MBOAT1 or LCLAT1 or AGPAT1. PMID 16620771.
- 1-acylglycerol-3P pool + acyl-CoA pool → CoA + phosphatidate-LD-PI pool in the cytosol. acyl-CoA:1-acyl-sn-glycerol-3-phosphate 2-O-acyltransferase (EC 2.3.1.51), encoded by ABHD5 or AGPAT4 or MBOAT2 or AGPAT5 or AGPAT3 or AGPAT2 or MBOAT1 or LCLAT1 or AGPAT1. PMID 16620771.
- CTP + H+ + phosphatidate-LD-PI pool → CDP-diacylglycerol-LD-PI pool + PPi in the cytosol. Phosphatidate Cytidylyltransferase (EC 2.7.7.41), encoded by CDS2 or CDS1. PMID 1330695, 9370329.
- CDP-diacylglycerol-LD-PI pool + inositol → CMP + H+ + PI pool in the cytosol. CDP-diacylglycerol:myo-inositol 3-phosphatidyltransferase (EC 2.7.8.11), encoded by CDIPT. PMID 9370331.
- H2O + phosphatidate-LD-PI pool → 1,2-diacylglycerol-LD-PI pool + Pi in the cytosol. 1,2-diacyl-sn-glycerol 3-phosphate phosphohydrolase (EC 3.1.3.4), encoded by PLPP1 or LPIN2 or PLPPR2 or PLPPR4 or PLPPR3 or LPIN3 or LPIN1 or PLPP2 or PLPP5 or PLPP3 or PLPP4. PMID 8403799, 9370313.
- 1-acylglycerol-3P pool + acyl-CoA pool → CoA + phosphatidate-LD-SM pool in the cytosol. acyl-CoA:1-acyl-sn-glycerol-3-phosphate 2-O-acyltransferase (EC 2.3.1.51), encoded by ABHD5 or AGPAT4 or MBOAT2 or AGPAT5 or AGPAT3 or AGPAT2 or MBOAT1 or LCLAT1 or AGPAT1. PMID 16620771.
- H2O + phosphatidate-LD-SM pool → 1,2-diacylglycerol-LD-SM pool + Pi in the cytosol. 1,2-diacyl-sn-glycerol 3-phosphate phosphohydrolase (EC 3.1.3.4), encoded by PLPP1 or LPIN2 or PLPPR2 or PLPPR4 or PLPPR3 or LPIN3 or LPIN1 or PLPP2 or PLPP5 or PLPP3 or PLPP4. PMID 8403799, 9370313.
- 1-acylglycerol-3P-bile-PC pool + acyl-CoA-bile-PC pool → CoA + phosphatidate-bile-PC pool in the cytosol. acyl-CoA:1-acyl-sn-glycerol-3-phosphate 2-O-acyltransferase (EC 2.3.1.51), encoded by ABHD5 or AGPAT4 or MBOAT2 or AGPAT5 or AGPAT3 or AGPAT2 or MBOAT1 or LCLAT1 or AGPAT1. PMID 16620771.
- H2O + phosphatidate-bile-PC pool → 1,2-diacylglycerol-bile-PC pool + Pi in the cytosol. 1,2-diacyl-sn-glycerol 3-phosphate phosphohydrolase (EC 3.1.3.4), encoded by PLPP1 or LPIN2 or PLPPR2 or PLPPR4 or PLPPR3 or LPIN3 or LPIN1 or PLPP2 or PLPP5 or PLPP3 or PLPP4. PMID 15258914, 17463059.
- CDP-diacylglycerol-LD-PI pool + inositol → CMP + H+ + PI pool in the endoplasmic reticulum. CDP-diacylglycerol:myo-inositol 3-phosphatidyltransferase (EC 2.7.8.11), encoded by CDIPT. PMID 9370331.
- PE-LD pool + 3 SAM → 3 H+ + PC-LD pool + 3 SAH in the endoplasmic reticulum. Phosphatidylethanolamine N-Methyltransferase (EC 2.1.1.17), encoded by PEMT. PMID 9989271.
- H2O + PC-LD pool → choline + H+ + phosphatidate-LD-PC pool in the endoplasmic reticulum. phosphatidylcholine phosphatidohydrolase (EC 3.1.4.4), encoded by PLD1 or PLD2.
- H+ + PS-LD pool → CO2 + PE-LD pool in the mitochondria. Phosphatidylserine Decarboxylase (EC 4.1.1.65), encoded by PISD. PMID 15052331, 9370338.
- PE-LD pool + 3 SAM → 3 H+ + PC-LD pool + 3 SAH in the mitochondria. Phosphatidylethanolamine N-Methyltransferase (EC 2.1.1.17), encoded by PEMT. PMID 9989271.
- H2O + PC-LD pool → choline + H+ + phosphatidate-LD-PC pool in the mitochondria. Choline Phosphatase (EC 3.1.4.4), encoded by PLD1. PMID 11481335, 8530346.
- SAM + Phosphatidyl-N-Methylethanolamine → 2 H+ + SAH + Phosphatidyl-N-Dimethylethanolamine in the mitochondria. Phosphatidylethanolamine N-Methyltransferase (EC 2.1.1.17), encoded by PEMT. PMID 12431977.
- SAM + Phosphatidyl-N-Dimethylethanolamine → PC-LD pool + SAH in the mitochondria. Phosphatidylethanolamine N-Methyltransferase (EC 2.1.1.17), encoded by PEMT. PMID 12431977.
- SAM + Phosphatidyl-N-Methylethanolamine → 2 H+ + SAH + Phosphatidyl-N-Dimethylethanolamine in the endoplasmic reticulum. Phosphatidylethanolamine N-Methyltransferase (EC 2.1.1.17), encoded by PEMT. PMID 12431977.
- SAM + Phosphatidyl-N-Dimethylethanolamine → PC-LD pool + SAH in the endoplasmic reticulum. Phosphatidylethanolamine N-Methyltransferase (EC 2.1.1.17), encoded by PEMT. PMID 12431977.
- H+ + NADPH + 1-Acylglycerone 3-Phosphate → NADP+ + lysophosphatidic acid in the cytosol. Alcohol Dehydrogenase (NADP+) (EC 1.1.1.2), encoded by AKR1A1. PMID 7669785.
- alkyl-glycerone-3-phosphate + H+ + NADPH → NADP+ + 1-Alkyl-Sn-Glycerol 3-Phosphate in the cytosol. Alcohol Dehydrogenase (NADP+) (EC 1.1.1.2), encoded by AKR1A1. PMID 3615425.
- acetyl-CoA + 1-Alkyl-Sn-Glycerol 3-Phosphate ⇌ CoA + 1-Alkyl-2-Acetyl-Sn-Glycerol 3-Phosphate in the cytosol. 1-Alkyl-Sn-Glycerol 3-Phosphate acetylation, no gene assigned.
- H2O + 1-Alkyl-2-Acetyl-Sn-Glycerol 3-Phosphate ⇌ 1-alkyl-2-acetyl-sn-glycerol + Pi in the cytosol. Alkylacetylglycerophosphatase (EC 3.1.3.59), no gene assigned. PMID 8786821.
- H2O + PS-LD pool → H+ + phosphatidate-LD-PS pool + serine in the Golgi apparatus. Phospholipase D (EC 3.1.4.4), encoded by PLD1. PMID 11182251.
- H2O + PS-LD pool → H+ + phosphatidate-LD-PS pool + serine in the endoplasmic reticulum. Phospholipase D (EC 3.1.4.4), encoded by PLD1. PMID 11182251.
- NADP+ + 1-acylglycerol-3P pool ⇌ acylglycerone-phosphate + H+ + NADPH in the cytosol. aldo-keto reductase (1-acylglycerol-3P pool) (EC 1.1.1.2), encoded by AKR1A1. PMID 7669785.
- acylglycerone-phosphate + Hydroxy Alkyl Chain → alkyl-glycerone-3-phosphate + H+ + fatty acid pool in the peroxisome. alkylglycerone phosphate synthase (acylglycerone-phosphate) (EC 2.5.1.26), encoded by AGPS.
- 1-alkyl-2-acylglycerophosphoethanolamine + H+ + NADPH + O2 → 2 H2O + NADP+ + O-1-alk-1-enyl-2-acyl-sn-glycero-3-phosphoethanolamine in the cytosol. plasmanylethanolamine desaturase (EC 1.14.19.77), no gene assigned.
- 2-acetyl-1-alkyl-sn-glycero-3-phosphocholine + H2O → 1-organyl-2-lyso-sn-glycero-3-phosphocholine + acetate + H+ in the extracellular. 1-Alkyl-2-acetyl-sn-glycero-3-phosphocholine acetohydrolase (EC 3.1.1.47), encoded by PLA2G7.
- ATP + glycerone → ADP + DHAP + H+ in the extracellular. ATP:glycerone phosphotransferase (EC 2.7.1.29), encoded by TKFC.
- acetylcholine + CoA ⇌ acetyl-CoA + choline in the nucleus. Acetyl-CoA:choline O-acetyltransferase (EC 2.3.1.6), encoded by CHAT.
- acetylcholine + H2O → acetate + choline + H+ in the extracellular. Acetylcholine aectylhydrolase (EC 3.1.1.7, 3.1.1.8), encoded by ACHE or BCHE.
- 2-acetyl-1-alkyl-sn-glycero-3-phosphocholine + H2O → 1-alkyl-2-lysoglycerol-3-phosphocholine + acetate + H+ in the extracellular. 1-Alkyl-2-acetyl-sn-glycero-3-phosphocholine acetohydrolase (EC 3.1.1.47), encoded by PLA2G7.
- 1-radyl-2-acyl-sn-glycero-3-phosphocholine + H2O → 1-alkyl-2-lysoglycerol-3-phosphocholine + H+ + fatty acid pool in the cytosol. 1-radyl-2-acyl-sn-glycero-3-phosphocholine hydrolysis, no gene assigned.
- 1-alkyl-2-lysoglycerol-3-phosphocholine + H2O → choline + H+ + 1-Alkyl-Sn-Glycerol 3-Phosphate in the cytosol. unspecific monooxygenase (1-alkyl-2-lysoglycerol-3-phosphocholine) (EC 1.14.14.1), no gene assigned.
- 1-alkyl-2-lysoglycerol-3-phosphocholine + acetyl-CoA → 2-acetyl-1-alkyl-sn-glycero-3-phosphocholine + CoA in the cytosol. Acetyl-CoA:1-alkyl-sn-glycero-3-phosphocholine 2-O-acetyltransferase (EC 2.3.1.67), encoded by LPCAT2 or LPCAT1 or LPCAT4.
- 2-acetyl-1-alkyl-sn-glycero-3-phosphocholine + H2O → 1-organyl-2-lyso-sn-glycero-3-phosphocholine + acetate + H+ in the cytosol. 1-Alkyl-2-acetyl-sn-glycero-3-phosphocholine acetohydrolase (EC 3.1.1.47), encoded by PAFAH1B1 or PAFAH1B3 or PAFAH2 or ASPG or PAFAH1B2.
- 1-organyl-2-lyso-sn-glycero-3-phosphocholine + acetyl-CoA → 2-acetyl-1-alkyl-sn-glycero-3-phosphocholine + CoA in the cytosol. Acetyl-CoA:1-alkyl-sn-glycero-3-phosphocholine 2-O-acetyltransferase (EC 2.3.1.67), encoded by LPCAT2 or LPCAT1.
- 2-acetyl-1-alkyl-sn-glycero-3-phosphocholine + H2O → 1-alkyl-2-lysoglycerol-3-phosphocholine + acetate + H+ in the cytosol. 1-Alkyl-2-acetyl-sn-glycero-3-phosphocholine acetohydrolase (EC 3.1.1.47), encoded by PAFAH1B1 or PAFAH1B3 or PAFAH2 or ASPG or PAFAH1B2.
- H2O + PC-LD pool → choline + H+ + phosphatidate-LD-PC pool in the Golgi apparatus. phosphatidylcholine phosphatidohydrolase (EC 3.1.4.4), encoded by PLD1 or PLD2.
- Very Low Density Lipoprotein [cytosol] → Very Low Density Lipoprotein [extracellular]. Secretion of VLDL, no gene assigned. PMID 12624568. ISBN:9781904798323;ISBN:9781282335806
- Chylomicron Lipoprotein [cytosol] → Chylomicron Lipoprotein [extracellular]. Secretion of Chylomicron, no gene assigned. PMID 12624568. ISBN:9781904798323;ISBN:9781282335806

Genes: ALPL, ALPP, ALPG, ALPI, CDS2, CDS1, DGKZ, DGKI, GK5, GK2, GK, GK3, CHPT1, CEPT1, GPD1L, GPD1, GPD2, ADPRM, GPAM, GPAT3, GPAT4, GPAT2, ABHD5, AGPAT4, MBOAT2, AGPAT5, AGPAT3, AGPAT2, MBOAT1, LCLAT1, AGPAT1, PGS1, CRLS1, PLPP1, LPIN2, PLPPR2, PLPPR4, PLPPR3, LPIN3, LPIN1, PLPP2, PLPP5, PLPP3, PLPP4, CDIPT, SELENOI, PISD, PTDSS2, PTDSS1, PLD1, PLD2, PLD6, PLA2G10, PLA2G3, PLA2G4C, PLA2G4A, PLA2G2D, PLA2G12A, PLA2G5, PLA2G2F, PLA2G4D, PLB1, PLA2G4F, PLA2G1B, PLAAT3, PLA2G6, PLA2G4E, PLA2G2A, PLA2G2E, PLA2G4B, LPCAT2, LPCAT3, LPCAT1, LPCAT4, LYPLA2, PNPLA6, PLA2G15, LYPLA1, PNPLA7, PNPLA8, ASPG, CLCF1, LCAT, GPCPD1, CHKB, CHKA, PCYT1B, PCYT1A, CHAT, ACHE, BCHE, LPGAT1, ETNK1, ETNK2, PHOSPHO1, PCYT2, PEMT, PTPMT1, AKR1A1, CYP27A1, AGPS, PAFAH1B1, PAFAH1B3, PAFAH2, PAFAH1B2, PLA2G7, TKFC, ENPP6

Subsystem: Glycerophospholipid metabolism